Organism: Saccharomyces cerevisiae S288C
Source: YMDB

Proteins:
Probable 1-acyl-sn-glycerol-3-phosphate acyltransferase (SLC1, YDL052C, P33333); Glycerol-3-phosphate O-acyltransferase 1 (GPT1, YBL011W, P32784); Glycerol-3-phosphate O-acyltransferase 2 (GPT2, YKR067W, P36148); Lysophospholipid acyltransferase (ALE1, YOR175C, Q08548); CDP-diacylglycerol--glycerol-3-phosphate 3-phosphatidyltransferase (PGS1, YCL004W, P25578); Phosphatidate cytidylyltransferase (CDS1, YBR029C, P38221); Cardiolipin synthase (CRD1, YDL142C, Q07560); Lipase 5 (TGL5, YOR081C, Q12043); Lipase 4 (TGL4, YKR089C, P36165); Phosphatidylglycerophosphatase GEP4, mitochondrial (GEP4, YHR100C, P38812); Taz1p (N1NWI7); Cld1p (N1P9W4); Mitochondrial distribution and morphology protein 35 (MDM35, YKL053C-A, O60200); Mitochondrial distribution and morphology protein 10 (MDM10, YAL010C, P18409); Maintenance of mitochondrial morphology protein 1 (MMM1, YLL006W, P41800); Mitochondrial distribution and morphology protein 34 (MDM34, YGL219C, P53083); Phosphatidate cytidylyltransferase, mitochondrial (TAM41, YGR046W, P53230); Protein UPS1, mitochondrial (UPS1, YLR193C, Q05776); Lysophosphatidic acid:oleoyl-CoA acyltransferase 1 (LOA1, YPR139C, Q06508); Mitochondrial distribution and morphology protein 12 (MDM12, YOL009C, Q92328)

Metabolites:
Coenzyme A; Glycerol 3-phosphate; Pyrophosphate; LPA(16:0/0:0); Cytidine triphosphate; Palmityl-CoA; Dihydroxyacetone phosphate; Cytidine monophosphate; NADPH; NADP; hexadec-2-enoyl-CoA; palmitoyl-CoA; hydron; water; phosphate; PA(16:0/16:1(9Z)); CL(12:0/14:1(9Z)/20:1(11Z)/26:1(9Z)); 1-MLCL(0:0/16:0/16:0/16:0); 2-MLCL(12:0/14:1(9Z)/20:1(11Z)/0:0); CDP-DG(12:0/14:1(9Z)); CDP-DG(20:1(11Z)/26:1(9Z)); PA(12:0/14:1(9Z)); PGP(16:0/16:0); PG(16:0/16:0); Glycerone phosphate

Reactions of these enzymes among the pathway's metabolites:
1. PA(12:0/14:1(9Z)) + Hydrogen Ion + Cytidine triphosphate => Pyrophosphate + CDP-DG(12:0/14:1(9Z)); enzyme: Phosphatidate cytidylyltransferase (CDS1), Phosphatidate cytidylyltransferase, mitochondrial (TAM41)
2. CDP-DG(12:0/14:1(9Z)) + Glycerol 3-phosphate => PGP(16:0/16:0) + Hydrogen Ion + Cytidine monophosphate; enzyme: CDP-diacylglycerol--glycerol-3-phosphate 3-phosphatidyltransferase (PGS1)
3. PGP(16:0/16:0) + water => phosphate + PG(16:0/16:0); enzyme: Phosphatidylglycerophosphatase GEP4, mitochondrial (GEP4)
4. PG(16:0/16:0) + CDP-DG(20:1(11Z)/26:1(9Z)) => Cytidine monophosphate + Hydrogen Ion + CL(12:0/14:1(9Z)/20:1(11Z)/26:1(9Z)); enzyme: Cardiolipin synthase (CRD1)
5. CL(12:0/14:1(9Z)/20:1(11Z)/26:1(9Z)) => 1-MLCL(0:0/16:0/16:0/16:0); enzyme: Cld1p (N1P9W4)
6. 2-MLCL(12:0/14:1(9Z)/20:1(11Z)/0:0) => CL(12:0/14:1(9Z)/20:1(11Z)/26:1(9Z)); enzyme: Taz1p (N1NWI7)

Pathway: Cardiolipin Biosynthesis CL(12:0/14:1(9Z)/20:1(11Z)/26:1(9Z)) (PW006770)